One subsystem of 794851.3 (emmamglass/PATHGENN), a genome-scale metabolic model of Helicobacter pylori Sat464: 4 reactions and 3 genes.
The model file names no subsystems; reactions are grouped by the subsystem or pathway that their identifiers have in BiGG, VMH, KEGG or MetaCyc, so a group may be only a fragment of its pathway.
The model names genes by KEGG entries, such as deo:CAY53_10930. These are probably homologs, not this organism's own genes.

reaction | equation | compartment | EC | gene rule | PMID
UDP glucuronic epimerase | UDPglucuronate ⇌ UDPgalacturonate | cytosol | 5.1.3.6 | deo:CAY53_10930 | -
beta-D-Glucose 1-phosphate 1,6-phosphomutase | beta-D-Glucose 1-phosphate ⇌ beta-D-Glucose 6-phosphate | cytosol | 5.4.2.6 | dds:Ddes_2045 | -
Maltose-6'-phosphate 6-phosphoglucohydrolase | maltose-6-phosphate + H2O ⇌ ALPHA-D-GLUCOSE + 6-O-phosphonato-alpha-D-glucopyranose | cytosol | 3.2.1.122 | elp:P12B_c3817 | -
Alpha,Alpha-Trehalose-6-Phosphate Phosphoglucohydrolase | Trehalose 6-phosphate + H2O ⇌ ALPHA-D-GLUCOSE + 6-O-phosphonato-alpha-D-glucopyranose | cytosol | 3.2.1.122 | elp:P12B_c3817 | -

Genes: deo:CAY53_10930, dds:Ddes_2045, elp:P12B_c3817

Subsystem: Starch and sucrose metabolism